AGORA2 Escherichia coli 2730450: Thiamine metabolism
Organism: Escherichia coli 2730450
15 reactions and 23 genes.

reaction | equation | compartment | EC | gene rule | PMID
AHMMPS: 4-amino-5-hydroxymethyl-2-methylpyrimidine synthetase | 5-amino-1-(5-phospho-D-ribosyl)imidazole + Water -> 4-Amino-5-hydroxymethyl-2-methylpyrimidine + glycolaldehyde + 0.5 O2 + hydrogenphosphate | cytosol | - | EC2730450_RS23360 | -
HMPK1: hydroxymethylpyrimidine kinase (ATP) | 4-Amino-5-hydroxymethyl-2-methylpyrimidine + ATP -> 4-Amino-2-methyl-5-phosphomethylpyrimidine + ADP + proton | cytosol | 2.7.1.49 | EC2730450_RS12815 | -
PMPK: phosphomethylpyrimidine kinase | 4-Amino-2-methyl-5-phosphomethylpyrimidine + ATP -> 2-Methyl-4-amino-5-hydroxymethylpyrimidine diphosphate + ADP | cytosol | 2.7.4.7 | 1116006.3.2500_18.peg | -
TMPPP: thiamine-phosphate diphosphorylase | 2-Methyl-4-amino-5-hydroxymethylpyrimidine diphosphate + 4-Methyl-5-(2-phosphoethyl)-thiazole + proton -> Diphosphate + Thiamin monophosphate | cytosol | 2.5.1.3 | EC2730450_RS23355 | -
THMP: Thiamin Phosphatase | Water + Thiamin monophosphate -> hydrogenphosphate + Thiamin | cytosol | 3.1.3.1, 3.1.3.100, 3.1.3.2 | WP_001299673.1 | -
TMK: thiamine kinase | ATP + Thiamin -> ADP + proton + Thiamin monophosphate | cytosol | 2.7.1.89 | WP_001116592.1 or EC2730450_RS07505 | -
TMPK: thiamine-phosphate kinase | ATP + Thiamin monophosphate -> ADP + Thiamine diphosphate | cytosol | 2.7.4.16 | EC2730450_RS03885 or WP_000742107.1 | -
TMPPP_1: Thiamine-phosphate diphosphorylase | 2-Methyl-4-amino-5-hydroxymethylpyrimidine diphosphate + 4-Methyl-5-[2-(phosphonooxy)ethyl]-1,3-thiazole-2-carboxylate + 2 proton <-> Carbon dioxide + Diphosphate + Thiamin monophosphate | cytosol | - | 1116006.3.4628_5.peg | -
TMN: thiaminase | Water + Thiamin -> 4-Amino-5-hydroxymethyl-2-methylpyrimidine + 4-Methyl-5-(2-hydroxyethyl)-thiazole + proton | cytosol | 3.5.99.2 | EC2730450_RS05085 or WP_001237072.1 or WP_000766900.1 | -
HETZK: hydroxyethylthiazole kinase | 4-Methyl-5-(2-hydroxyethyl)-thiazole + ATP -> 4-Methyl-5-(2-phosphoethyl)-thiazole + ADP + proton | cytosol | 2.7.1.50 | WP_001195568.1 or EC2730450_RS12820 | -
AMPMS2: 4-amino-2-methyl-5-phosphomethylpyrimidine synthetase | 5-amino-1-(5-phospho-D-ribosyl)imidazole + Water + Nicotinamide adenine dinucleotide -> 4-Amino-2-methyl-5-phosphomethylpyrimidine + 2 Formate + 3 proton + Nicotinamide adenine dinucleotide - reduced | cytosol | - | - | -
AMPMS3: 4-amino-2-methyl-5-phosphomethylpyrimidine synthetase | 5-amino-1-(5-phospho-D-ribosyl)imidazole + S-Adenosyl-L-methionine -> 4-Amino-2-methyl-5-phosphomethylpyrimidine + carbon monoxide + 5-Deoxyadenosine + Formate + 2 proton + L-methionine | cytosol | - | 1116006.3.4629_16.peg | -
THII: tRNA uracil 4-sulfurtransferase | Adenylyl-[ThiS protein] + S-sulfanylcysteine-[IscS protein] + Nicotinamide adenine dinucleotide phosphate - reduced <-> AMP + HS-[IscS protein] + Nicotinamide adenine dinucleotide phosphate + Thiocarboxy-[ThiS protein] | cytosol | - | 1116006.3.745_21.peg | -
DXYTST: Thiazole synthase | 1-deoxy-D-xylulose 5-phosphate + Iminoglycine + Thiocarboxy-[ThiS protein] <-> 2-[(2R,5Z)-2-Carboxy-4-methylthiazol-5(2H)-ylidene]ethyl phosphate + 2 Water + proton + [ThiS protein] | cytosol | - | 1116006.3.4625.peg | -
THZPSN: thiazole phosphate synthesis | ATP + L-cysteine + 1-deoxy-D-xylulose 5-phosphate + L-tyrosine -> 4-Hydroxy-benzyl alcohol + 4-Methyl-5-(2-phosphoethyl)-thiazole + L-alanine + AMP + Carbon dioxide + Water + proton + Diphosphate | cytosol | - | (WP_001166232.1 or EC2730450_RS23345) and EC2730450_RS23350 and unknown gene and WP_000577988.1 and unknown gene and EC2730450_RS23340 | -

Genes: EC2730450_RS23360, 1116006.3.4629_16.peg, 1116006.3.4625.peg, WP_001195568.1, EC2730450_RS12820, EC2730450_RS12815, 1116006.3.2500_18.peg, 1116006.3.745_21.peg, WP_001299673.1, WP_001166232.1, EC2730450_RS23345, EC2730450_RS23350, WP_000577988.1, EC2730450_RS23340, WP_001116592.1, EC2730450_RS07505, EC2730450_RS05085, WP_001237072.1, WP_000766900.1, EC2730450_RS03885, WP_000742107.1, EC2730450_RS23355, 1116006.3.4628_5.peg